One subsystem of SRR9220233.asm1 (Gibbons-Lab/2021_microbiome_course_data), a genome-scale metabolic model of an organism or community that the file does not name: 4 reactions and 3 genes.
The model file names no subsystems; reactions are grouped by the subsystem or pathway that their identifiers have in BiGG, VMH, KEGG or MetaCyc, so a group may be only a fragment of its pathway.

- Dehydroglycine + H2O + H+ -> Glyoxylate + Ammonium in the cytosol. Dehydroglycine Hydratase, spontaneous (no gene).
- 2 Glyoxylate + H+ -> 2-Hydroxy-3-oxopropanoate + CO2 in the cytosol. Glyoxalate carboligase (EC 4.1.1.47), encoded by k141_14_35.
- Glyoxylate + H+ + Nicotinamide adenine dinucleotide phosphate - reduced -> Glycolate + Nicotinamide adenine dinucleotide phosphate in the cytosol. Glycolate dehydrogenase (NADP) (EC 1.1.1.79), encoded by k141_20_183.
- ATP + (R)-Glycerate -> 3-Phospho-D-glycerate + ADP + H+ in the cytosol. Glycerate kinase (EC 2.7.1.31), encoded by k141_17_232.

Subsystem: Glyoxylate Metabolism